One subsystem of Citrobacter_youngae_Metacyc (JunGeng/Microbiota-D3), a genome-scale metabolic model of Citrobacter youngae: 6 reactions and 5 genes.

1. GTP pyrophosphokinase, EC 2.7.6.5
   ATP + GTP → AMP + pppGpp  (system)
   Genes: relA [WP_048213072.1]

2. guanosine 3'-diphosphate 5'-triphosphate 3'-diphosphatase, EC 3.1.7.2
   pppGpp + H2O → GTP + diphosphate + H+  (system)
   Genes: spoT [WP_003024038.1]
   Evidence: PMID 365225

3. guanosine-5'-triphosphate,3'-diphosphate phosphatase, EC 3.6.1.40
   pppGpp + H2O → ppGpp + H+ + phosphate  (system)
   Genes: gppA [WP_048214058.1]

4. guanosine-3',5'-bis(diphosphate) 3'-diphosphatase, EC 3.1.7.2
   ppGpp + H2O → GDP + diphosphate + H+  (system)
   Genes: spoT [WP_003024038.1]

5. GDP diphosphokinase;GDP pyrophosphokinase, EC 2.7.6.5
   ATP + GDP → AMP + ppGpp  (system)
   Genes: spoT [WP_003024038.1] or relA [WP_048213072.1]

6. GDP kinase, EC 2.7.4.6
   ATP + GDP → ADP + GTP  (system)
   Genes: adk [WP_003021773.1] or ndk [WP_003037710.1]

Subsystem: ppGpp biosynthesis